483.52 (emmamglass/Bacterial_Pathogens_GENRE_Database): Cysteine and methionine metabolism
Organism: Neisseria cinerea
23 reactions and 21 genes.
The model file names no subsystems; reactions are grouped by the subsystem or pathway that their identifiers have in BiGG, VMH, KEGG or MetaCyc, so a group may be only a fragment of its pathway.
The model names genes by KEGG entries, such as ncz:NCTC10294_00216. These are probably homologs, not this organism's own genes.

1. Serine Acetyltransferase (rxn27109_c), EC 2.3.1.30
   Acetyl-CoA + L-Serine <=> O-Acetyl-L-serine + CoA  (cytosol)
   Genes: ncz:NCTC10294_00216

2. Cysteine Synthase (rxn32343_c), EC 2.5.1.47, 2.5.1.65
   H2S + O-Acetyl-L-serine => Acetate + L-Cysteine  (cytosol)
   Genes: ncz:NCTC10294_00403 or pfla:Pflav_073950

3. CGT (rxn34671_c), EC 2.6.1.1, 2.6.1.3
   Mercaptopyruvate + L-Glutamate <=> 2-Oxoglutarate + L-Cysteine  (cytosol)
   Genes: ncz:NCTC10294_00190

4. L-Cysteate:2-oxoglutarate aminotransferase (rxn33740_c), EC 2.6.1.1
   L-Cysteate + 2-Oxoglutarate <=> 3-Sulfopyruvate + L-Glutamate  (cytosol)
   Genes: ncz:NCTC10294_00190

5. 3-Sulfino-L-Alanine:2-Oxoglutarate Aminotransferase (rxn33295_c), EC 2.6.1.1
   3-Sulfinoalanine + 2-Oxoglutarate <=> 3-Sulfinopyruvate + L-Glutamate  (cytosol)
   Genes: ncz:NCTC10294_00190

6. 2-keto-4-methylthiobutyrate transamination (rxn32249_c), EC 2.6.1.5, 2.6.1.57
   4-methylthio 2-oxobutyrate + L-Glutamate <=> 2-Oxoglutarate + L-Methionine  (cytosol)
   Genes: ncz:NCTC10294_01142

7. Methionine Adenosyltransferase (rxn28979_c), EC 2.5.1.6
   H2O + ATP + L-Methionine => Phosphate + PPi + S-Adenosyl-L-methionine + H+  (cytosol)
   Genes: ncz:NCTC10294_00158

8. DNA (cytosine-5-)-methyltransferase (rxn35283_c), EC 2.1.1.37
   DNA cytosine + S-Adenosyl-L-methionine <=> DNA 5-methylcytosine + S-Adenosyl-homocysteine + H+  (cytosol)
   Genes: plh:VT85_23895 or ncz:NCTC10294_01468 or ncz:NCTC10294_01465

9. S-Adenosyl-L-homocysteine homocysteinylribohydrolase (rxn00143_c), EC 3.2.2.9
   H2O + S-Adenosyl-homocysteine <=> S-Ribosylhomocysteine + Adenine  (cytosol)
   Genes: ncz:NCTC10294_00407

10. 5'-methylthioadenosine nucleosidase (rxn30734_c), EC 3.2.2.16, 3.2.2.9
   H2O + 5-Methylthioadenosine <=> 5-Methylthio-D-ribose + Adenine  (cytosol)
   Genes: ncz:NCTC10294_00407

11. S-(5-deoxy-D-ribos-5-yl)-L-homocysteine homocysteine-lyase[(4S)-4,5-dihydroxypentan-2,3-dione-forming] (rxn14169_c), EC 4.4.1.21
   S-Ribosylhomocysteine => N-(3-Oxododecanoyl)homoserine lactone + Homocysteine  (cytosol)
   Genes: ncz:NCTC10294_01437

12. 5-Methyltetrahydrofolate:L-homocysteine S-methyltransferase (rxn35345_c), EC 2.1.1.13
   5-Methyltetrahydrofolate + Homocysteine <=> L-Methionine + Tetrahydrofolate  (cytosol)
   Genes: daa:AKL17_2636

13. L-methionine:oxidized-thioredoxin S-oxidoreductase (rxn06077_c), EC 1.8.4.13, 1.8.4.14
   H2O + L-Methionine + trdox <=> L-Methionine S-oxide + trdrd  (cytosol)
   Genes: aqs:DKK66_01350

14. 5-Methyltetrahydropteroyltriglutamate---Homocysteine S-Methyltransferase (rxn35284_c), EC 2.1.1.14
   Homocysteine + 5-Methyltetrahydropteroyltri-L-glutamate => L-Methionine + Tetrahydropteroyltri-L-glutamate  (cytosol)
   Genes: ncz:NCTC10294_00869

15. L-Cysteine Hydrogen-Sulfide-Lyase (Deaminating; Pyruvate-Forming) (rxn33352_c), EC 4.1.99.1, 4.4.1.1, 4.4.1.28
   H2O + L-Cysteine => NH3 + Pyruvate + H+ + H2S  (cytosol)
   Genes: ncz:NCTC10294_00448

16. 3-Mercaptopyruvate:cyanide sulfurtransferase (rxn02229_c), EC 2.8.1.2
   Sulfite + Mercaptopyruvate <=> Pyruvate + H2S2O3  (cytosol)
   Genes: bri:FDF13_08965

17. L-Cystine L-Cysteine-Lyase (Deaminating) (rxn01735_c), EC 4.4.1.1, 4.4.1.8
   L-Cystine + H2O <=> Thiocysteine + NH3 + Pyruvate  (cytosol)
   Genes: ncz:NCTC10294_00448

18. L-Serine hydro-lyase (deaminating) (rxn00426_c), EC 4.3.1.17
   L-Serine <=> Dehydroalanine + H2O  (cytosol)
   Genes: ncz:NCTC10294_01297

19. Homoserine O-Succinyltransferase (rxn33981_c), EC 2.3.1.46
   Succinyl-CoA + L-Homoserine => O-Succinyl-L-homoserine + CoA  (cytosol)
   Genes: mcub:MCBB_1047 or ncz:NCTC10294_00874 or tas:TASI_1417

20. Acetyl-CoA:L-homoserine O-acetyltransferase (rxn01303_c), EC 2.3.1.31
   Acetyl-CoA + L-Homoserine => O-Acetyl-L-homoserine + CoA  (cytosol)
   Genes: mcub:MCBB_1047 or ncz:NCTC10294_00874 or tas:TASI_1417

21. Beta-cystathionase (rxn30634_c), EC 4.4.1.8
   (2R)-2-azaniumyl-4-{[(2R)-2-azaniumyl-2-carboxylatoethyl]sulfanyl}butanoate + H2O => NH3 + Pyruvate + Homocysteine  (cytosol)
   Genes: ncz:NCTC10294_00448

22. Putrescine Aminopropyltransferase (rxn28988_c), EC 2.5.1.16
   Putrescine + S-Adenosylmethioninamine <=> 5-Methylthioadenosine + Spermidine + H+  (cytosol)
   Genes: ncz:NCTC10294_00927

23. S-Adenosylmethioninamine:Spermidine 3-Aminopropyltransferase (rxn34576_c), EC 2.5.1.16, 2.5.1.22
   Spermine + H+ + 5-Methylthioadenosine <=> Spermidine + S-Adenosylmethioninamine  (cytosol)
   Genes: ncz:NCTC10294_00927